One subsystem of 1235829.3 (emmamglass/PATHGENN), a genome-scale metabolic model of Streptococcus pyogenes A20: 5 reactions and 4 genes.
The model file names no subsystems; reactions are grouped by the subsystem or pathway that their identifiers have in BiGG, VMH, KEGG or MetaCyc, so a group may be only a fragment of its pathway.
The model names genes by KEGG entries, such as lmoi:VV02_08280. These are probably homologs, not this organism's own genes.

reaction | equation | compartment | EC | gene rule | PMID
4-isopropenyl-7-methyloxepan-2-one lactonohydrolase | (4S,7R)-4-Isopropenyl-7-methyl-2-oxo-oxepanone + H2O → (3S)-6-Hydroxy-3-isopropenyl-heptanoate + H+ | cytosol | 3.1.1.83 | lmoi:VV02_08280 or sequ:Q426_07040 or spz:M5005_Spy1069 | -
limonene,NADPH:oxygen oxidoreductase | (+)-Limonene + NADPH + O2 + H+ → Limonene oxide + H2O + NADP | cytosol | 1.14.13.107 | amyb:BKN51_26440 | -
(S)-limonene,NADH:oxygen oxidoreductase | Limonene + NADH + O2 + H+ → (4S)-Limonene-1,2-epoxide + H2O + NAD | cytosol | 1.14.13.107 | amyb:BKN51_26440 | -
Limonene 1,2-Monooxygenase | NADH + O2 + H+ + (+)-Limonene → H2O + NAD + Limonene oxide | cytosol | 1.14.13.107 | amyb:BKN51_26440 | -
(S)-limonene,NADPH:oxygen oxidoreductase | NADPH + O2 + H+ + Limonene → H2O + NADP + (4S)-Limonene-1,2-epoxide | cytosol | 1.14.13.107 | amyb:BKN51_26440 | -

Subsystem: Limonene and pinene degradation